AGORA2 Acinetobacter baumannii NIPH 190: Inositol phosphate metabolism
Organism: Acinetobacter baumannii NIPH 190
3 reactions and 1 gene.

- H2O + 1D-myo-inositol 1-phosphate(2-) -> myo-inositol + phosphate in the cytosol. Myo-Inositol 1-Phosphatase (EC 3.1.3.25), encoded by F962_RS07365.
- H2O + 1D-myo-inositol 3-phosphate(2-) -> myo-inositol + phosphate in the cytosol. Myo-Inositol 3-Phosphatase (EC 3.1.3.25), encoded by F962_RS07365.
- H2O + 1D-myo-inositol 4-phosphate(2-) -> myo-inositol + phosphate in the cytosol. Myo-Inositol 4-Phosphatase (EC 3.1.3.25), encoded by F962_RS07365.